One subsystem of AGORA2 Klebsiella pneumoniae subsp pneumoniae KPNIH22, a genome-scale metabolic model of Klebsiella pneumoniae subsp pneumoniae KPNIH22, version 2.01: 211 reactions and 91 genes (part 1 of 2).
Reactions are grouped by the subsystem they have in other AGORA2 strains.

reaction | equation | compartment | EC | gene rule | PMID
2-Acyl-1-(1-alkenyl)-sn-glycero-3-phosphate hydrolase | 2-Acyl-1-(1-Alkenyl)-Sn-Glycero-3-Phosphate + H2O ⇌ 1-Alkenyl-2-acylglycerol + 2 H+ + phosphate | cytoplasm | - | WP_002911505.1 | -
CDPcholine:1-alkenyl-2-acylglycerol cholinephosphotransferase | 1-Alkenyl-2-acylglycerol + CDPcholine ⇌ Choline plasmalogen + CMP + H+ | cytoplasm | - | WP_004144121.1 | -
Acetyl-CoA:1-alkyl-sn-glycero-3-phosphate 2-O-acetyltransferase | 1-alkyl-sn-glycerol 3-phosphate(1-) + Acetyl-CoA + H+ ⇌ 2-Acetyl-1-alkyl-sn-glycero-3-phosphate + CoA | cytoplasm | - | KPNIH22_RS18710 or KPNIH22_RS10070 or WP_002902981.1 or WP_002901491.1 | -
14-methyl-hexa-decanoyl-ACP[acyl-carrier-protein] transferase | 14-methyl-hexa-decanoyl-ACP + CoA ⇌ acyl carrier protein + fa12coa,Anteiso-C17:0 CoA Anteisoheptadecanoyl-CoA | cytoplasm | 2.3.1.180 | WP_002899289.1 or KPNIH22_RS09695 | -
2-methylbutanoyl-CoA[acyl-carrier-protein] transferase | 2-methylbutanoyl-CoA(4-) + acyl carrier protein ⇌ 2-methylbutanoyl-ACP,2-methylbutyryl-ACP + CoA | cytoplasm | 2.3.1.180 | WP_002899289.1 or KPNIH22_RS09695 | -
12-methyl-tetra-decanoyl-ACP[acyl-carrier-protein] transferase | 12-methyl-tetra-decanoyl-ACP + CoA ⇌ acyl carrier protein + fa4coa,Anteiso-C15:0 CoA Anteisopentadecanoyl-CoA | cytoplasm | 2.3.1.180 | WP_002899289.1 or KPNIH22_RS09695 | -
2-methylpropionyl-CoA[acyl-carrier-protein] transferase | acyl carrier protein + isobutyryl-CoA(4-) ⇌ 2-methylpropionyl-ACP,isobutyryl-ACP + CoA | cytoplasm | 2.3.1.180 | WP_002899289.1 or KPNIH22_RS09695 | -
14-methyl-pentadecanoyl-ACP[acyl-carrier-protein] transferase | 14-methyl-pentadecanoyl-ACP + CoA ⇌ acyl carrier protein + fa6coa,Iso-C16:0 CoA Isohexadecanoyl-CoA | cytoplasm | 2.3.1.180 | KPNIH22_RS09695 or WP_002899289.1 | -
15-methyl-hexa-decanoyl-ACP[acyl-carrier-protein] transferase | 15-methyl-hexa-decanoyl-ACP + CoA ⇌ acyl carrier protein + fa11coa, Iso-C17:0 CoA Isoheptadecanoyl-CoA | cytoplasm | 2.3.1.180 | WP_002899289.1 or KPNIH22_RS09695 | -
13-methyl-tetra-decanoyl-ACP[acyl-carrier-protein] transferase | 13-methyl-tetra-decanoyl-ACP + CoA ⇌ acyl carrier protein + fa3coa,Iso-C15:0 CoA Isopentadecanoyl-CoA | cytoplasm | 2.3.1.180 | WP_002899289.1 or KPNIH22_RS09695 | -
12-methyl-tridecanoyl-ACP[acyl-carrier-protein] transferase | 12-methyl-tridecanoyl-ACP + CoA ⇌ acyl carrier protein + fa1coa,Iso-C14:0 CoA Isotetradecanoyl-CoA | cytoplasm | 2.3.1.180 | KPNIH22_RS09695 or WP_002899289.1 | -
3-methylbutanoyl-CoA[acyl-carrier-protein] transferase | acyl carrier protein + Isovaleryl-CoA ⇌ 3-methylbutanoyl-ACP,isovaleryl-ACP + CoA | cytoplasm | 2.3.1.180 | KPNIH22_RS09695 or WP_002899289.1 | -
hexadecanoyl-ACP[acyl-carrier-protein] transferase | CoA + Palmitoyl-ACP (n-C16:0ACP) ⇌ acyl carrier protein + Palmitoyl-CoA (n-C16:0CoA) | cytoplasm | 2.3.1.180 | KPNIH22_RS09695 or WP_002899289.1 | -
stearyl-ACP[acyl-carrier-protein] transferase | CoA + Octadecanoyl-ACP (n-C18:0ACP) ⇌ acyl carrier protein + Stearoyl-CoA (n-C18:0CoA) | cytoplasm | 2.3.1.180 | KPNIH22_RS09695 or WP_002899289.1 | -
tetradecanoyl-ACP[acyl-carrier-protein] transferase | CoA + Myristoyl-ACP (n-C14:0ACP) ⇌ acyl carrier protein + Tetradecanoyl-CoA (n-C14:0CoA) | cytoplasm | 2.3.1.180 | WP_002899289.1 or KPNIH22_RS09695 | -
myristoyl-1-acylglycerol-3-phosphate O-acyltransferase | 1-tetradecanoyl-sn-glycerol 3-phosphate + Tetradecanoyl-CoA (n-C14:0CoA) → CoA + 1,2-ditetradecanoyl-sn-glycerol 3-phosphate | cytoplasm | 2.3.1.51 | KPNIH22_RS17035 or WP_002916826.1 | -
CDP-diacylglycerol synthetase (n-C14:0) | CTP + H+ + 1,2-ditetradecanoyl-sn-glycerol 3-phosphate → CDP-1,2-ditetradecanoylglycerol + Diphosphate | cytoplasm | 2.7.7.41 | WP_002889318.1 or KPNIH22_RS10760 | -
CDP-Diacylglycerol pyrophostatase (n-C14:0) | CDP-1,2-ditetradecanoylglycerol + H2O → CMP + 2 H+ + 1,2-ditetradecanoyl-sn-glycerol 3-phosphate | cytoplasm | 3.6.1.26 | KPNIH22_RS21400 | -
Phosphatidylglycerol synthase (n-C14:0) | CDP-1,2-ditetradecanoylglycerol + Glycerol 3-phosphate → CMP + H+ + Phosphatidylglycerophosphate (ditetradecanoyl, n-C14:0) | cytoplasm | 2.7.8.5 | WP_002911537.1 or KPNIH22_RS22220 | -
phosphatidylglycerol phosphate phosphatase (n-C14:0) | H2O + Phosphatidylglycerophosphate (ditetradecanoyl, n-C14:0) → Phosphatidylglycerol (ditetradecanoyl, n-C14:0) + phosphate | cytoplasm | 3.1.3.27 | WP_004191729.1 or KPNIH22_RS23715 or WP_002901779.1 or KPNIH22_RS10350 | -
myristoyl-cardiolipin synthase | 2 Phosphatidylglycerol (ditetradecanoyl, n-C14:0) ⇌ cardiolipin (tetratetradecanoyl, n-C14:0) + Glycerol | cytoplasm | 2.7.8.- | KPNIH22_RS13260 or KPNIH22_RS13635 | -
palmitoyl-cardiolipin synthase | 2 Phosphatidylglycerol (dihexadecanoyl, n-C16:0) ⇌ cardiolipin (tetrahexadecanoyl, n-C16:0) + Glycerol | cytoplasm | 2.7.8.- | KPNIH22_RS13635 or KPNIH22_RS13260 | -
stearoyl-cardiolipin synthase | 2 Phosphatidylglycerol (dioctadecanoyl, n-C18:0) ⇌ cardiolipin (tetraoctadecanoyl, n-C18:0) + Glycerol | cytoplasm | 2.7.8.- | KPNIH22_RS13635 or KPNIH22_RS13260 | -
anteisopentadecanoyl-cardiolipin synthase | 2 Phosphatidylglycerol (12-methyl-tetradecanoyl, anteiso-C15) ⇌ cardiolipin (12-methyl-tetradecanoyl, anteiso-C15) + Glycerol | cytoplasm | 2.7.8.- | KPNIH22_RS13260 or KPNIH22_RS13635 | -
anteisoheptadecanoyl-cardiolipin synthase | 2 Phosphatidylglycerol (14-methyl-hexadecanoyl, anteiso-C17) ⇌ cardiolipin (14-methyl-hexadecanoyl, anteiso-C17) + Glycerol | cytoplasm | 2.7.8.- | KPNIH22_RS13260 or KPNIH22_RS13635 | -
isotetradecanoyl-cardiolipin synthase | 2 Phosphatidylglycerol (12-methyltridecanoyl, iso-C14) ⇌ cardiolipin (12-methyl-tridecanoyl, iso-C14) + Glycerol | cytoplasm | 2.7.8.- | KPNIH22_RS13635 or KPNIH22_RS13260 | -
isopentadecanoyl-cardiolipin synthase | 2 Phosphatidylglycerol (13-methyltetradecanoyl, iso-C15) ⇌ cardiolipin (13-methyl-tetradecanoyl, iso-C15) + Glycerol | cytoplasm | 2.7.8.- | KPNIH22_RS13260 or KPNIH22_RS13635 | -
isohexadecanoyl-cardiolipin synthase | 2 Phosphatidylglycerol (14-methylpentadecanoyl, iso-C16) ⇌ cardiolipin (14-methyl-pentadecanoyl, iso-C16) + Glycerol | cytoplasm | 2.7.8.- | KPNIH22_RS13635 or KPNIH22_RS13260 | -
isoheptadecanoyl-cardiolipin synthase | 2 Phosphatidylglycerol (15-methyl-hexadecanoyl, iso-C17) ⇌ cardiolipin (15-methyl-hexadecanoyl, iso-C17) + Glycerol | cytoplasm | 2.7.8.- | KPNIH22_RS13635 or KPNIH22_RS13260 | -
Glycerol dehydratase | Glycerol → 3-Hydroxypropanal + H2O | cytoplasm | 4.2.1.30 | WP_002917670.1 | -
Glycerol dehydrogenase | Glycerol + NAD+ → glycerone + H+ + NADH | cytoplasm | 1.1.1.6 | WP_002917681.1 or KPNIH22_RS22605 or KPNIH22_RS11475 or WP_004146274.1 or KPNIH22_RS17340 or KPNIH22_RS30275 or WP_004146274.1 or KPNIH22_RS22605 or WP_002917681.1 or KPNIH22_RS11475 or KPNIH22_RS17340 or KPNIH22_RS30275 | -
dihydroxyacetone kinase | ATP + glycerone → ADP + Dihydroxyacetone phosphate + H+ | cytoplasm | 2.7.1.29 | KPNIH22_RS17360 | -
Alkaline Phosphatase | Dihydroxyacetone phosphate + H2O → glycerone + phosphate | cytoplasm | 3.1.3.1 | KPNIH22_RS23495 or WP_004232385.1 or WP_002904854.1 or WP_002902516.1 or WP_002904861.1 or WP_002895889.1 or WP_004151530.1 | -
Glycerol-3-Phosphate Dehydrogenase (NAD) | Glycerol 3-phosphate + NAD+ ⇌ Dihydroxyacetone phosphate + H+ + NADH | cytoplasm | 1.1.1.94 | KPNIH22_RS08610 or KPNIH22_RS08610 | -
Acyl-CoA:glycerone-phosphate O-acyltransferase | Acyl coenzyme A + Dihydroxyacetone phosphate ⇌ 1-acylglycerone 3-phosphate(2-) + CoA + H+ | cytoplasm | - | WP_004146576.1 or KPNIH22_RS03760 | -
Glycerol hydro-lyase | Glycerol ⇌ H2O + (S)-lactaldehyde | cytoplasm | 4.2.1.30 | WP_002917670.1 | -
Glycerol Kinase | ATP + Glycerol → ADP + Glycerol 3-phosphate + H+ | cytoplasm | 2.7.1.30 | WP_002922944.1 or KPNIH22_RS21380 | -
glycerol-3-phosphate acyltransferase (C12:0) | Dodecanoyl-ACP (n-C12:0ACP) + Glycerol 3-phosphate → 1-acyl-sn-glycerol 3-phosphate(2-) + acyl carrier protein | cytoplasm | 2.3.1.15 | KPNIH22_RS12290 or WP_002916866.1 or (KPNIH22_RS09685 and KPNIH22_RS17175) | -
1-tetradecanoyl-sn-glycerol 3-phosphate O-acyltransferase (n-C12:0) | 1-acyl-sn-glycerol 3-phosphate(2-) + Dodecanoyl-ACP (n-C12:0ACP) → acyl carrier protein + 1,2-didodecanoyl-sn-glycerol 3-phosphate | cytoplasm | 2.3.1.51 | WP_002916826.1 or KPNIH22_RS17035 | -
CDP-diacylglycerol synthetase (n-C12:0) | CTP + H+ + 1,2-didodecanoyl-sn-glycerol 3-phosphate → CDP-1,2-didodecanoylglycerol + Diphosphate | cytoplasm | 2.7.7.41 | WP_002889318.1 or KPNIH22_RS10760 | -
CDP-Diacylglycerol pyrophostatase (n-C12:0) | CDP-1,2-didodecanoylglycerol + H2O → CMP + 2 H+ + 1,2-didodecanoyl-sn-glycerol 3-phosphate | cytoplasm | 3.6.1.26 | KPNIH22_RS21400 | -
Phosphatidylglycerol synthase (n-C12:0) | CDP-1,2-didodecanoylglycerol + Glycerol 3-phosphate → CMP + H+ + Phosphatidylglycerophosphate (didodecanoyl, n-C12:0) | cytoplasm | 2.7.8.5 | WP_002911537.1 or KPNIH22_RS22220 | -
phosphatidylglycerol phosphate phosphatase (n-C14:0) | H2O + Phosphatidylglycerophosphate (didodecanoyl, n-C12:0) → Phosphatidylglycerol (didodecanoyl, n-C12:0) + phosphate | cytoplasm | 3.1.3.27 | KPNIH22_RS23715 or WP_004191729.1 or KPNIH22_RS10350 or WP_002901779.1 | -
Phosphatidylserine syntase (n-C12:0) | CDP-1,2-didodecanoylglycerol + L-serine → CMP + H+ + phosphatidylserine (didodecanoyl, n-C12:0) | cytoplasm | 2.7.8.8 | KPNIH22_RS07430 | -
Phosphatidylserine decarboxylase (n-C12:0) | H+ + phosphatidylserine (didodecanoyl, n-C12:0) → CO2 + phosphatidylethanolamine (didodecanoyl, n-C12:0) | cytoplasm | 4.1.1.65 | KPNIH22_RS15215 | -
Lysophospholipase L1 (2-acylglycerophosphotidate, n-C12:0) | 1-acyl-sn-glycerol 3-phosphate(2-) + H2O → laurate + Glycerol 3-phosphate + H+ | cytoplasm | 3.1.1.5 | KPNIH22_RS08050 or WP_002883412.1 | -
glycerol-3-phosphate acyltransferase (C14:0) | Glycerol 3-phosphate + Myristoyl-ACP (n-C14:0ACP) → 1-tetradecanoyl-sn-glycerol 3-phosphate + acyl carrier protein | cytoplasm | 2.3.1.15 | KPNIH22_RS12290 or WP_002916866.1 or (KPNIH22_RS09685 and KPNIH22_RS17175) | -
1-tetradecanoyl-sn-glycerol 3-phosphate O-acyltransferase (n-C14:0) | 1-tetradecanoyl-sn-glycerol 3-phosphate + Myristoyl-ACP (n-C14:0ACP) → acyl carrier protein + 1,2-ditetradecanoyl-sn-glycerol 3-phosphate | cytoplasm | 2.3.1.51 | KPNIH22_RS17035 or WP_002916826.1 | -
Lysophospholipase L1 (2-acylglycerophosphotidate, n-C14:0) | 1-tetradecanoyl-sn-glycerol 3-phosphate + H2O → Glycerol 3-phosphate + H+ + tetradecanoate (n-C14:0) | cytoplasm | 3.1.1.5 | KPNIH22_RS08050 or WP_002883412.1 | -
glycerol-3-phosphate acyltransferase (C14:1) | Glycerol 3-phosphate + cis-tetradec-7-enoyl-[acyl-carrier protein] (n-C14:1) → 1-tetradec-7-enoyl-sn-glycerol 3-phosphate + acyl carrier protein | cytoplasm | 2.3.1.15 | KPNIH22_RS12290 or WP_002916866.1 or (KPNIH22_RS17175 and KPNIH22_RS09685) | -
1-tetradec-7-enoyl-sn-glycerol 3-phosphate O-acyltransferase (n-C14:1) | 1-tetradec-7-enoyl-sn-glycerol 3-phosphate + cis-tetradec-7-enoyl-[acyl-carrier protein] (n-C14:1) → acyl carrier protein + 1,2-ditetradec-7-enoyl-sn-glycerol 3-phosphate | cytoplasm | 2.3.1.51 | KPNIH22_RS17035 or WP_002916826.1 | -
CDP-diacylglycerol synthetase (n-C14:1) | CTP + H+ + 1,2-ditetradec-7-enoyl-sn-glycerol 3-phosphate → CDP-1,2-ditetradec-7-enoylglycerol + Diphosphate | cytoplasm | 2.7.7.41 | WP_002889318.1 or KPNIH22_RS10760 | -
CDP-Diacylglycerol pyrophostatase (n-C14:1) | CDP-1,2-ditetradec-7-enoylglycerol + H2O → CMP + 2 H+ + 1,2-ditetradec-7-enoyl-sn-glycerol 3-phosphate | cytoplasm | 3.6.1.26 | KPNIH22_RS21400 | -
Phosphatidylglycerol synthase (n-C14:1) | CDP-1,2-ditetradec-7-enoylglycerol + Glycerol 3-phosphate → CMP + H+ + Phosphatidylglycerophosphate (ditetradec-7-enoyl, n-C14:1) | cytoplasm | 2.7.8.5 | KPNIH22_RS22220 or WP_002911537.1 | -
phosphatidylglycerol phosphate phosphatase (n-C14:1) | H2O + Phosphatidylglycerophosphate (ditetradec-7-enoyl, n-C14:1) → Phosphatidylglycerol (ditetradec-7-enoyl, n-C14:1) + phosphate | cytoplasm | 3.1.3.27 | KPNIH22_RS23715 or WP_004191729.1 or KPNIH22_RS10350 or WP_002901779.1 | -
Phosphatidylserine syntase (n-C14:1) | CDP-1,2-ditetradec-7-enoylglycerol + L-serine → CMP + H+ + phosphatidylserine (ditetradec-7-enoyl, n-C14:1) | cytoplasm | 2.7.8.8 | KPNIH22_RS07430 | -
Phosphatidylserine decarboxylase (n-C14:1) | H+ + phosphatidylserine (ditetradec-7-enoyl, n-C14:1) → CO2 + phosphatidylethanolamine (ditetradec-7-enoyl, n-C14:1) | cytoplasm | 4.1.1.65 | KPNIH22_RS15215 | -
Lysophospholipase L1 (2-acylglycerophosphotidate, n-C14:1) | 1-tetradec-7-enoyl-sn-glycerol 3-phosphate + H2O → Glycerol 3-phosphate + H+ + tetradecenoate (n-C14:1) | cytoplasm | 3.1.1.5 | KPNIH22_RS08050 or WP_002883412.1 | -
glycerol-3-phosphate acyltransferase (C16:0) | Glycerol 3-phosphate + Palmitoyl-ACP (n-C16:0ACP) → 1-hexadecanoyl-sn-glycerol 3-phosphate + acyl carrier protein | cytoplasm | 2.3.1.15 | KPNIH22_RS12290 or WP_002916866.1 or (KPNIH22_RS09685 and KPNIH22_RS17175) | -
palmitoyl-1-acylglycerol-3-phosphate O-acyltransferase | 1-hexadecanoyl-sn-glycerol 3-phosphate + Palmitoyl-CoA (n-C16:0CoA) → CoA + 1,2-dihexadecanoyl-sn-glycerol 3-phosphate | cytoplasm | 2.3.1.51 | WP_002916826.1 or KPNIH22_RS17035 | -
CDP-diacylglycerol synthetase (n-C16:0) | CTP + H+ + 1,2-dihexadecanoyl-sn-glycerol 3-phosphate → CDP-1,2-dihexadecanoylglycerol + Diphosphate | cytoplasm | 2.7.7.41 | KPNIH22_RS10760 or WP_002889318.1 | -
CDP-Diacylglycerol pyrophostatase (n-C16:0) | CDP-1,2-dihexadecanoylglycerol + H2O → CMP + 2 H+ + 1,2-dihexadecanoyl-sn-glycerol 3-phosphate | cytoplasm | 3.6.1.26 | KPNIH22_RS21400 | -
Phosphatidylglycerol synthase (n-C16:0) | CDP-1,2-dihexadecanoylglycerol + Glycerol 3-phosphate → CMP + H+ + Phosphatidylglycerophosphate (dihexadecanoyl, n-C16:0) | cytoplasm | 2.7.8.5 | KPNIH22_RS22220 or WP_002911537.1 | -
phosphatidylglycerol phosphate phosphatase (n-C16:0) | H2O + Phosphatidylglycerophosphate (dihexadecanoyl, n-C16:0) → Phosphatidylglycerol (dihexadecanoyl, n-C16:0) + phosphate | cytoplasm | 3.1.3.27 | KPNIH22_RS23715 or WP_004191729.1 or WP_002901779.1 or KPNIH22_RS10350 | -
Phosphatidylserine syntase (n-C16:0) | CDP-1,2-dihexadecanoylglycerol + L-serine → CMP + H+ + phosphatidylserine (dihexadecanoyl, n-C16:0) | cytoplasm | 2.7.8.8 | KPNIH22_RS07430 | -
Phosphatidylserine decarboxylase (n-C16:0) | H+ + phosphatidylserine (dihexadecanoyl, n-C16:0) → CO2 + phosphatidylethanolamine (dihexadecanoyl, n-C16:0) | cytoplasm | 4.1.1.65 | KPNIH22_RS15215 | -
1-hexadecanoyl-sn-glycerol 3-phosphate O-acyltransferase (n-C16:0) | 1-hexadecanoyl-sn-glycerol 3-phosphate + Palmitoyl-ACP (n-C16:0ACP) → acyl carrier protein + 1,2-dihexadecanoyl-sn-glycerol 3-phosphate | cytoplasm | 2.3.1.51 | WP_002916826.1 or KPNIH22_RS17035 | -
Lysophospholipase L1 (2-acylglycerophosphotidate, n-C16:0) | 1-hexadecanoyl-sn-glycerol 3-phosphate + H2O → Glycerol 3-phosphate + H+ + Hexadecanoate (n-C16:0) | cytoplasm | 3.1.1.5 | WP_002883412.1 or KPNIH22_RS08050 | -
glycerol-3-phosphate acyltransferase (C16:1) | Glycerol 3-phosphate + cis-hexadec-9-enoyl-[acyl-carrier protein] (n-C16:1) → 1-hexadec-9-enoyl-sn-glycerol 3-phosphate + acyl carrier protein | cytoplasm | 2.3.1.15 | WP_002916866.1 or KPNIH22_RS12290 or (KPNIH22_RS09685 and KPNIH22_RS17175) | -
1-hexadec-7-enoyl-sn-glycerol 3-phosphate O-acyltransferase (n-C16:1) | 1-hexadec-9-enoyl-sn-glycerol 3-phosphate + cis-hexadec-9-enoyl-[acyl-carrier protein] (n-C16:1) → acyl carrier protein + 1,2-dihexadec-9-enoyl-sn-glycerol 3-phosphate | cytoplasm | 2.3.1.51 | WP_002916826.1 or KPNIH22_RS17035 | -
CDP-diacylglycerol synthetase (n-C16:1) | CTP + H+ + 1,2-dihexadec-9-enoyl-sn-glycerol 3-phosphate → CDP-1,2-dihexadec-9-enoylglycerol + Diphosphate | cytoplasm | 2.7.7.41 | KPNIH22_RS10760 or WP_002889318.1 | -
CDP-Diacylglycerol pyrophostatase (n-C16:1) | CDP-1,2-dihexadec-9-enoylglycerol + H2O → CMP + 2 H+ + 1,2-dihexadec-9-enoyl-sn-glycerol 3-phosphate | cytoplasm | 3.6.1.26 | KPNIH22_RS21400 | -
Phosphatidylglycerol synthase (n-C16:1) | CDP-1,2-dihexadec-9-enoylglycerol + Glycerol 3-phosphate → CMP + H+ + Phosphatidylglycerophosphate (dihexadec-9-enoyl, n-C16:1) | cytoplasm | 2.7.8.5 | KPNIH22_RS22220 or WP_002911537.1 | -
phosphatidylglycerol phosphate phosphatase (n-C16:1) | H2O + Phosphatidylglycerophosphate (dihexadec-9-enoyl, n-C16:1) → Phosphatidylglycerol (dihexadec-9-enoyl, n-C16:1) + phosphate | cytoplasm | 3.1.3.27 | KPNIH22_RS23715 or WP_004191729.1 or KPNIH22_RS10350 or WP_002901779.1 | -
Phosphatidylserine syntase (n-C16:1) | CDP-1,2-dihexadec-9-enoylglycerol + L-serine → CMP + H+ + phosphatidylserine (dihexadec-9-enoyl, n-C16:1) | cytoplasm | 2.7.8.8 | KPNIH22_RS07430 | -
Phosphatidylserine decarboxylase (n-C16:1) | H+ + phosphatidylserine (dihexadec-9-enoyl, n-C16:1) → CO2 + phosphatidylethanolamine (dihexadec-9enoyl, n-C16:1) | cytoplasm | 4.1.1.65 | KPNIH22_RS15215 | -
Lysophospholipase L1 (2-acylglycerophosphotidate, n-C16:1) | 1-hexadec-9-enoyl-sn-glycerol 3-phosphate + H2O → Glycerol 3-phosphate + H+ + Hexadecenoate (n-C16:1) | cytoplasm | 3.1.1.5 | KPNIH22_RS08050 or WP_002883412.1 | -
glycerol-3-phosphate acyltransferase (C18:0) | Glycerol 3-phosphate + Octadecanoyl-ACP (n-C18:0ACP) → 1-octadecanoyl-sn-glycerol 3-phosphate + acyl carrier protein | cytoplasm | 2.3.1.15 | KPNIH22_RS12290 or WP_002916866.1 or (KPNIH22_RS09685 and KPNIH22_RS17175) | -
stearoyl-1-acylglycerol-3-phosphate O-acyltransferase | 1-octadecanoyl-sn-glycerol 3-phosphate + Stearoyl-CoA (n-C18:0CoA) → CoA + 1,2-dioctadecanoyl-sn-glycerol 3-phosphate | cytoplasm | 2.3.1.51 | WP_002916826.1 or KPNIH22_RS17035 | -
CDP-diacylglycerol synthetase (n-C18:0) | CTP + H+ + 1,2-dioctadecanoyl-sn-glycerol 3-phosphate → CDP-1,2-dioctadecanoylglycerol + Diphosphate | cytoplasm | 2.7.7.41 | KPNIH22_RS10760 or WP_002889318.1 | -
CDP-Diacylglycerol pyrophostatase (n-C18:0) | CDP-1,2-dioctadecanoylglycerol + H2O → CMP + 2 H+ + 1,2-dioctadecanoyl-sn-glycerol 3-phosphate | cytoplasm | 3.6.1.26 | KPNIH22_RS21400 | -
Phosphatidylglycerol synthase (n-C18:0) | CDP-1,2-dioctadecanoylglycerol + Glycerol 3-phosphate → CMP + H+ + Phosphatidylglycerophosphate (dioctadecanoyl, n-C18:0) | cytoplasm | 2.7.8.5 | WP_002911537.1 or KPNIH22_RS22220 | -
phosphatidylglycerol phosphate phosphatase (n-C18:0) | H2O + Phosphatidylglycerophosphate (dioctadecanoyl, n-C18:0) → Phosphatidylglycerol (dioctadecanoyl, n-C18:0) + phosphate | cytoplasm | 3.1.3.27 | KPNIH22_RS23715 or WP_004191729.1 or WP_002901779.1 or KPNIH22_RS10350 | -
Phosphatidylserine syntase (n-C18:0) | CDP-1,2-dioctadecanoylglycerol + L-serine → CMP + H+ + phosphatidylserine (dioctadecanoyl, n-C18:0) | cytoplasm | 2.7.8.8 | KPNIH22_RS07430 | -
Phosphatidylserine decarboxylase (n-C18:0) | H+ + phosphatidylserine (dioctadecanoyl, n-C18:0) → CO2 + phosphatidylethanolamine (dioctadecanoyl, n-C18:0) | cytoplasm | 4.1.1.65 | KPNIH22_RS15215 | -
1-octadecanoyl-sn-glycerol 3-phosphate O-acyltransferase (n-C18:0) | 1-octadecanoyl-sn-glycerol 3-phosphate + Octadecanoyl-ACP (n-C18:0ACP) → acyl carrier protein + 1,2-dioctadecanoyl-sn-glycerol 3-phosphate | cytoplasm | 2.3.1.51 | KPNIH22_RS17035 or WP_002916826.1 | -
Lysophospholipase L1 (2-acylglycerophosphotidate, n-C18:0) | 1-octadecanoyl-sn-glycerol 3-phosphate + H2O → Glycerol 3-phosphate + H+ + octadecanoate (n-C18:0) | cytoplasm | 3.1.1.5 | KPNIH22_RS08050 or WP_002883412.1 | -
glycerol-3-phosphate acyltransferase (C18:1) | Glycerol 3-phosphate + cis-octadec-11-enoyl-[acyl-carrier protein] (n-C18:1) → 1-octadec-11-enoyl-sn-glycerol 3-phosphate + acyl carrier protein | cytoplasm | 2.3.1.15 | KPNIH22_RS12290 or WP_002916866.1 or (KPNIH22_RS09685 and KPNIH22_RS17175) | -
1-octadec-7-enoyl-sn-glycerol 3-phosphate O-acyltransferase (n-C18:1) | 1-octadec-11-enoyl-sn-glycerol 3-phosphate + cis-octadec-11-enoyl-[acyl-carrier protein] (n-C18:1) → acyl carrier protein + 1,2-dioctadec-11-enoyl-sn-glycerol 3-phosphate | cytoplasm | 2.3.1.51 | WP_002916826.1 or KPNIH22_RS17035 | -
CDP-diacylglycerol synthetase (n-C18:1) | CTP + H+ + 1,2-dioctadec-11-enoyl-sn-glycerol 3-phosphate → CDP-1,2-dioctadec-11-enoylglycerol + Diphosphate | cytoplasm | 2.7.7.41 | WP_002889318.1 or KPNIH22_RS10760 | -
CDP-Diacylglycerol pyrophostatase (n-C18:1) | CDP-1,2-dioctadec-11-enoylglycerol + H2O → CMP + 2 H+ + 1,2-dioctadec-11-enoyl-sn-glycerol 3-phosphate | cytoplasm | 3.6.1.26 | KPNIH22_RS21400 | -
Phosphatidylglycerol synthase (n-C18:1) | CDP-1,2-dioctadec-11-enoylglycerol + Glycerol 3-phosphate → CMP + H+ + Phosphatidylglycerophosphate (dioctadec-11-enoyl, n-C18:1) | cytoplasm | 2.7.8.5 | KPNIH22_RS22220 or WP_002911537.1 | -
phosphatidylglycerol phosphate phosphatase (n-C18:1) | H2O + Phosphatidylglycerophosphate (dioctadec-11-enoyl, n-C18:1) → Phosphatidylglycerol (dioctadec-11-enoyl, n-C18:1) + phosphate | cytoplasm | 3.1.3.27 | KPNIH22_RS23715 or WP_004191729.1 or WP_002901779.1 or KPNIH22_RS10350 | -
Phosphatidylserine syntase (n-C18:1) | CDP-1,2-dioctadec-11-enoylglycerol + L-serine → CMP + H+ + phosphatidylserine (dioctadec-11-enoyl, n-C18:1) | cytoplasm | 2.7.8.8 | KPNIH22_RS07430 | -
Phosphatidylserine decarboxylase (n-C18:1) | H+ + phosphatidylserine (dioctadec-11-enoyl, n-C18:1) → CO2 + phosphatidylethanolamine (dioctadec-11-enoyl, n-C18:1) | cytoplasm | 4.1.1.65 | KPNIH22_RS15215 | -
Lysophospholipase L1 (2-acylglycerophosphotidate, n-C18:1) | 1-octadec-11-enoyl-sn-glycerol 3-phosphate + H2O → Glycerol 3-phosphate + H+ + octadecenoate (n-C18:1) | cytoplasm | 3.1.1.5 | KPNIH22_RS08050 or WP_002883412.1 | -
anteisopentadecanoyl-glycerol-3-phosphate O-acyltransferase | fa4coa,Anteiso-C15:0 CoA Anteisopentadecanoyl-CoA + Glycerol 3-phosphate + H+ → 1-anteisopentadecanoyl-sn-glycerol 3-phosphate (12-methyl-tetradecanoyl, anteiso-C15) + CoA | cytoplasm | 2.3.1.15 | KPNIH22_RS12290 or WP_002916866.1 or (KPNIH22_RS09685 and KPNIH22_RS17175) | -
anteisopentadecanoyl-1-acylglycerol-3-phosphate O-acyltransferase | 1-anteisopentadecanoyl-sn-glycerol 3-phosphate (12-methyl-tetradecanoyl, anteiso-C15) + fa4coa,Anteiso-C15:0 CoA Anteisopentadecanoyl-CoA → CoA + H+ + 1,2-dianteisopentadecanoyl-sn-glycerol 3-phosphate (12-methyl-tetradecanoyl, anteiso-C15) | cytoplasm | 2.3.1.51 | WP_002916826.1 or KPNIH22_RS17035 | -
anteisopentadecanoyl-phosphatidate cytidylyltransferase | CTP + H+ + 1,2-dianteisopentadecanoyl-sn-glycerol 3-phosphate (12-methyl-tetradecanoyl, anteiso-C15) → CDP-1,2-dianteisopentadecanoylglycerol (12-methyl-tetradecanoyl, anteiso-C15) + Diphosphate | cytoplasm | 2.7.7.41 | WP_002889318.1 or KPNIH22_RS10760 | -
anteisopentadecanoyl-CDPdiacylglycerolsn-glycerol-3-phosphate 3-phosphatidyltransferase | CDP-1,2-dianteisopentadecanoylglycerol (12-methyl-tetradecanoyl, anteiso-C15) + Glycerol 3-phosphate → CMP + H+ + Phosphatidylglycerophosphate (12-methyl-tetradecanoyl, anteiso-C15) | cytoplasm | 2.7.8.5 | WP_002911537.1 or KPNIH22_RS22220 | -
anteisopentadecanoyl-Phosphatidylglycerophosphate phosphohydrolase | H2O + Phosphatidylglycerophosphate (12-methyl-tetradecanoyl, anteiso-C15) → Phosphatidylglycerol (12-methyl-tetradecanoyl, anteiso-C15) + phosphate | cytoplasm | 3.1.3.27 | KPNIH22_RS23715 or WP_004191729.1 or KPNIH22_RS10350 or WP_002901779.1 | -
anteisopentadecanoyl-CDPdiacylglycerol-serine O-phosphatidyltransferase | CDP-1,2-dianteisopentadecanoylglycerol (12-methyl-tetradecanoyl, anteiso-C15) + L-serine → CMP + H+ + Phosphatidylserine (12-methyl-tetradecanoyl, anteiso-C15) | cytoplasm | 2.7.8.8 | KPNIH22_RS07430 | -
anteisopentadecanoyl-phosphatidylserine decarboxylase | H+ + Phosphatidylserine (12-methyl-tetradecanoyl, anteiso-C15) → CO2 + Phosphatidylethanolamine (12-methyl-tetradecanoyl, anteiso-C15) | cytoplasm | 4.1.1.65 | KPNIH22_RS15215 | -
anteisoheptadecanoyl-glycerol-3-phosphate O-acyltransferase | fa12coa,Anteiso-C17:0 CoA Anteisoheptadecanoyl-CoA + Glycerol 3-phosphate → 1-anteisoheptadecanoyl-sn-glycerol 3-phosphate (14-methyl-hexadecanoyl, anteiso-C17) + CoA | cytoplasm | 2.3.1.15 | KPNIH22_RS12290 or WP_002916866.1 or (KPNIH22_RS09685 and KPNIH22_RS17175) | -
anteisoheptadecanoyl-1-acylglycerol-3-phosphate O-acyltransferase | 1-anteisoheptadecanoyl-sn-glycerol 3-phosphate (14-methyl-hexadecanoyl, anteiso-C17) + fa12coa,Anteiso-C17:0 CoA Anteisoheptadecanoyl-CoA → CoA + 1,2-dianteisoheptadecanoyl-sn-glycerol 3-phosphate (14-methyl-hexadecanoyl, anteiso-C17) | cytoplasm | 2.3.1.51 | WP_002916826.1 or KPNIH22_RS17035 | -
anteisoheptadecanoyl-phosphatidate cytidylyltransferase | CTP + H+ + 1,2-dianteisoheptadecanoyl-sn-glycerol 3-phosphate (14-methyl-hexadecanoyl, anteiso-C17) → CDP-1,2-dianteisoheptadecanoylglycerol (14-methyl-hexadecanoyl, anteiso-C17) + Diphosphate | cytoplasm | 2.7.7.41 | WP_002889318.1 or KPNIH22_RS10760 | -
anteisoheptadecanoyl-CDPdiacylglycerolsn-glycerol-3-phosphate 3-phosphatidyltransferase | CDP-1,2-dianteisoheptadecanoylglycerol (14-methyl-hexadecanoyl, anteiso-C17) + Glycerol 3-phosphate → CMP + H+ + Phosphatidylglycerophosphate (14-methyl-hexadecanoyl, anteiso-C17) | cytoplasm | 2.7.8.5 | WP_002911537.1 or KPNIH22_RS22220 | -
anteisoheptadecanoyl-Phosphatidylglycerophosphate phosphohydrolase | H2O + Phosphatidylglycerophosphate (14-methyl-hexadecanoyl, anteiso-C17) → Phosphatidylglycerol (14-methyl-hexadecanoyl, anteiso-C17) + phosphate | cytoplasm | 3.1.3.27 | KPNIH22_RS23715 or WP_004191729.1 or KPNIH22_RS10350 or WP_002901779.1 | -

Subsystem: Glycerophospholipid metabolism